Pathway: Lysine biosynthesis - Corynebacterium glutamicum SCgG2
KEGG pathway cgg00300
Organism: Corynebacterium glutamicum SCgG2 (Prokaryotes > Bacteria > Actinomycetota > Corynebacterium)
Derived from the reference map by orthology, which does not show that the pathway is active here.
Class: Metabolism > Amino acid metabolism

## Lysine biosynthesis, succinyl-DAP pathway, aspartate => lysine (module M00016, complete in this genome)
Step 1: L-Aspartate => 4-Phospho-L-aspartate. ATP + L-Aspartate <=> ADP + 4-Phospho-L-aspartate (R00480, EC 2.7.2.4). Catalysed by aspartate kinase: C629_01600.
Step 2: 4-Phospho-L-aspartate => L-Aspartate 4-semialdehyde. L-Aspartate 4-semialdehyde + Orthophosphate + NADP+ <=> 4-Phospho-L-aspartate + NADPH + H+ (R02291, EC 1.2.1.11). Catalysed by aspartate-semialdehyde dehydrogenase: C629_01605.
Step 3: L-Aspartate 4-semialdehyde => (2S,4S)-4-Hydroxy-2,3,4,5-tetrahydrodipicolinate. L-Aspartate 4-semialdehyde + Pyruvate <=> (2S,4S)-4-Hydroxy-2,3,4,5-tetrahydrodipicolinate + H2O (R10147, EC 4.3.3.7). Catalysed by 4-hydroxy-tetrahydrodipicolinate synthase: C629_09540, C629_13015.
Step 4: (2S,4S)-4-Hydroxy-2,3,4,5-tetrahydrodipicolinate => 2,3,4,5-Tetrahydrodipicolinate. 2,3,4,5-Tetrahydrodipicolinate + NAD+ + H2O <=> (2S,4S)-4-Hydroxy-2,3,4,5-tetrahydrodipicolinate + NADH + H+ (R04198, EC 1.17.1.8). Catalysed by 4-hydroxy-tetrahydrodipicolinate reductase: C629_09550. Alternatively: 2,3,4,5-Tetrahydrodipicolinate + NADP+ + H2O <=> (2S,4S)-4-Hydroxy-2,3,4,5-tetrahydrodipicolinate + NADPH + H+ (R04199, EC 1.17.1.8). Catalysed by 4-hydroxy-tetrahydrodipicolinate reductase: C629_09550.
Step 5: 2,3,4,5-Tetrahydrodipicolinate => N-Succinyl-2-L-amino-6-oxoheptanedioate. Succinyl-CoA + 2,3,4,5-Tetrahydrodipicolinate + H2O <=> CoA + N-Succinyl-2-L-amino-6-oxoheptanedioate (R04365, EC 2.3.1.117). Catalysed by 2,3,4,5-tetrahydropyridine-2,6-dicarboxylate N-succinyltransferase: C629_06370, C629_06380.
Step 6: N-Succinyl-2-L-amino-6-oxoheptanedioate <=> N-Succinyl-LL-2,6-diaminoheptanedioate. N-Succinyl-LL-2,6-diaminoheptanedioate + 2-Oxoglutarate <=> N-Succinyl-2-L-amino-6-oxoheptanedioate + L-Glutamate (R04475, EC 2.6.1.17). Catalysed by acetylornithine/N-succinyldiaminopimelate aminotransferase: argD (C629_07800); N-succinyldiaminopimelate aminotransferase: C629_04985.
Step 7: N-Succinyl-LL-2,6-diaminoheptanedioate => LL-2,6-Diaminoheptanedioate. N-Succinyl-LL-2,6-diaminoheptanedioate + H2O <=> Succinate + LL-2,6-Diaminoheptanedioate (R02734, EC 3.5.1.18). Catalysed by succinyl-diaminopimelate desuccinylase: C629_06385.
Step 8: LL-2,6-Diaminoheptanedioate <=> meso-2,6-Diaminoheptanedioate (R02735, EC 5.1.1.7). Catalysed by diaminopimelate epimerase: dapF (C629_09405).
Step 9: meso-2,6-Diaminoheptanedioate => L-Lysine. meso-2,6-Diaminoheptanedioate <=> L-Lysine + CO2 (R00451, EC 4.1.1.20). Catalysed by diaminopimelate decarboxylase: C629_06725, C629_10335.

## Further reactions
- L-2-Amino-6-oxoheptanedioate <=> meso-2,6-Diaminoheptanedioate. meso-2,6-Diaminoheptanedioate + NADP+ + H2O <=> L-2-Amino-6-oxoheptanedioate + Ammonia + NADPH + H+ (R02755, EC 1.4.1.16). Catalysed by diaminopimelate dehydrogenase: C629_12880.
- meso-2,6-Diaminoheptanedioate => UDP-N-acetylmuramoyl-L-alanyl-gamma-D-glutamyl-meso-2,6-diaminopimelate. ATP + UDP-N-acetylmuramoyl-L-alanyl-D-glutamate + meso-2,6-Diaminoheptanedioate <=> ADP + Orthophosphate + UDP-N-acetylmuramoyl-L-alanyl-gamma-D-glutamyl-meso-2,6-diaminopimelate (R02788, EC 6.3.2.13). Catalysed by UDP-N-acetylmuramoyl-L-alanyl-D-glutamate--2,6-diaminopimelate ligase: murE (C629_10480).
- UDP-N-acetylmuramoyl-L-alanyl-gamma-D-glutamyl-meso-2,6-diaminopimelate => UDP-N-acetylmuramoyl-L-alanyl-D-glutamyl-6-carboxy-L-lysyl-D-alanyl-D-alanine. ATP + UDP-N-acetylmuramoyl-L-alanyl-gamma-D-glutamyl-meso-2,6-diaminopimelate + D-Alanyl-D-alanine <=> ADP + Orthophosphate + UDP-N-acetylmuramoyl-L-alanyl-D-glutamyl-6-carboxy-L-lysyl-D-alanyl-D-alanine (R04617, EC 6.3.2.10). Catalysed by UDP-N-acetylmuramoyl-tripeptide--D-alanyl-D-alanine ligase: C629_10475.
- L-Homoserine <=> L-Aspartate 4-semialdehyde. L-Homoserine + NAD+ <=> L-Aspartate 4-semialdehyde + NADH + H+ (R01773, EC 1.1.1.3). Catalysed by homoserine dehydrogenase: C629_06735.
- L-Homoserine <=> L-Aspartate 4-semialdehyde. L-Homoserine + NADP+ <=> L-Aspartate 4-semialdehyde + NADPH + H+ (R01775, EC 1.1.1.3). Catalysed by homoserine dehydrogenase: C629_06735.

## Modules complete in this genome
- Lysine biosynthesis, DAP dehydrogenase pathway, aspartate => lysine (M00526)
- Lysine biosynthesis, succinyl-DAP pathway, aspartate => lysine (M00016)
